One subsystem of AGORA2 Bacteroides nov ERR2221137, a genome-scale metabolic model of Bacteroides nov ERR2221137, version 2.01: 4 reactions.

- Benzamide [extracellular space] <-> Benzamide [periplasm]. Benzamide diffusion extracellular to periplasm, no gene assigned.
- cholesterol [extracellular space] <-> cholesterol [periplasm]. cholesterol diffusion extracellular to periplasm, no gene assigned.
- Orotate [extracellular space] <-> Orotate [periplasm]. Orotate diffusion extracellular to periplasm, no gene assigned.
- Pyridoxal 5-phosphate [extracellular space] <-> Pyridoxal 5-phosphate [periplasm]. Pyridoxal 5-phosphate diffusion extracellular to periplasm, no gene assigned.

Subsystem: Transport, extracellular